Chloroalkane and chloroalkene degradation in Methylobacterium nodulans (strain ORS2060 / LMG 21967)
Subsystem of Path2Models BMID000000141570, a genome-scale metabolic model of Methylobacterium nodulans (strain ORS2060 / LMG 21967). It holds 11 reactions and 22 genes.
The model assigns no subsystems; reactions are grouped by the KEGG pathway of their KEGG reaction, so a group may be only a fragment of its pathway. Arrows are two-way because the pipeline did not curate directions.

1. Chloroacetic acid halidohydrolase, EC 3.8.1.10, 3.8.1.2, 3.8.1.3, 3.8.1.9
   H(+) + glycolate + Cl(-) ⇌ chloroacetate + H2O  (intracellular)
   Genes: Mnod_3063 or Mnod_6597 or Mnod_1452 or Mnod_2910 or Mnod_4408 or MetaCyc_GCZK_1464_MONOMER or MetaCyc_GCZK_2936_MONOMER or MetaCyc_GCZK_4453_MONOMER
   KEGG R05287

2. Chloroacetaldehyde:NAD+ oxidoreductase, EC 1.2.1.-, 1.2.1.3
   2 H(+) + NADH(2-) + chloroacetate ⇌ chloroacetaldehyde + H2O + NAD(+)  (intracellular)
   Genes: Mnod_0239 or Mnod_1585 or Mnod_2908 or Mnod_6789 or Mnod_7559 or Mnod_8483
   KEGG R05286

3. 2-chloroethanol:cytochrome c oxidoreductase, EC 1.1.2.7
   2 H(+) + 2 a reduced cytochrome cL + chloroacetaldehyde ⇌ 2-chloroethanol + 2 Cytochrome cL  (intracellular)
   Genes: Mnod_8037 or Mnod_8040
   KEGG R09128

4. 2-chloroethanol:cytochrome c oxidoreductase, EC 1.1.2.8
   2 H(+) + chloroacetaldehyde + 2 ferrocytochrome c ⇌ 2 ferricytochrome c + 2-chloroethanol  (intracellular)
   Genes: Mnod_8037 or Mnod_8040
   KEGG R05285

5. trans-3-Chloro-2-propene-1-ol:NAD+ oxidoreductase, EC 1.1.1.1
   H(+) + NADH(2-) + trans-3-Chloroallyl aldehyde ⇌ 3-chloroprop-2-en-1-ol + NAD(+)  (intracellular)
   Genes: Mnod_5387
   KEGG R05233

6. cis-3-chloro-2-propene-1-ol:NAD+ oxidoreductase, EC 1.1.1.1
   H(+) + NADH(2-) + cis-3-Chloroallyl aldehyde ⇌ cis-3-chloroprop-2-en-1-ol + NAD(+)  (intracellular)
   Genes: Mnod_5387
   KEGG R05234

7. toluene dioxygenase, EC 1.14.12.11
   4 H(+) + 3 Cl(-) + glyoxylate + NAD(+) ⇌ H(+) + NADH(2-) + trichloroethene + H2O + dioxygen  (intracellular)
   Genes: Mnod_0328
   KEGG R09151

8. toluene dioxygenase, EC 1.14.12.11
   5 H(+) + 2 formate + 3 Cl(-) + NAD(+) ⇌ H(+) + NADH(2-) + trichloroethene + 2 H2O + dioxygen  (intracellular)
   Genes: Mnod_0328
   KEGG R09152

9. reduced ferredoxin:acetylene oxidoreductase (ATP-hydrolysing), EC 1.18.6.1
   2 H(+) + reduced ferredoxin + H2O + ATP + acetylene ⇌ oxidized ferredoxin + ADP + phosphate + ethene  (intracellular)
   Genes: Mnod_3994 or Mnod_3995 or Mnod_3996 or Mnod_4016
   KEGG R05496

10. R05237, EC 1.2.1.3
   H2O + trans-3-Chloroallyl aldehyde ⇌ 2 H(+) + 3-chloroacrylate  (intracellular)
   Genes: Mnod_0239 or Mnod_1585 or Mnod_2908 or Mnod_6789 or Mnod_7559 or Mnod_8483
   KEGG R05237

11. R05238, EC 1.2.1.3
   H2O + cis-3-Chloroallyl aldehyde ⇌ 2 H(+) + cis-3-Chloroacrylic acid  (intracellular)
   Genes: Mnod_0239 or Mnod_1585 or Mnod_2908 or Mnod_6789 or Mnod_7559 or Mnod_8483
   KEGG R05238